518636.100 (emmamglass/ProbioticsAndWomensHealth): Cyanoamino acid metabolism
Organism: [Clostridium] asparagiforme DSM 15981
7 reactions and 7 genes.
The model file names no subsystems; reactions are grouped by the subsystem or pathway that their identifiers have in BiGG, VMH, KEGG or MetaCyc, so a group may be only a fragment of its pathway.
Identifiers like cbol:CGC65_05820 are KEGG genes, often of other species, which seem to stand in for this genome's matching genes.

- H2O + (R)-Prunasin ⇌ Mandelonitrile + ALPHA-D-GLUCOSE in the cytosol. (R)-Prunasin beta-D-glucohydrolase (EC 3.2.1.118), encoded by cbol:CGC65_05820 or now:GBF35_11770 or noa:BKM31_32915 or lacy:A4V08_36015.
- (R)-Prunasin + ALPHA-D-GLUCOSE ⇌ (R)-Amygdalin + H2O in the cytosol. amygdalin beta-glucosidase (EC 3.2.1.117), encoded by cbol:CGC65_05820 or now:GBF35_11770 or noa:BKM31_32915 or lacy:A4V08_36015.
- UDP-glucose + (R)-Prunasin ⇌ UDP + (R)-Amygdalin in the cytosol. rxn40387_c, no gene assigned.
- L-3-Cyanoalanine + L-Glutamate ⇌ gamma-Glutamyl-beta-cyanoalanine + H2O in the cytosol. (5-Glutamyl)-peptide:amino-acid 5-glutamyltransferase (EC 2.3.2.2), encoded by roo:G5S37_31785.
- Formamide + H2O → NH3 + Formate in the cytosol. Formamidase (EC 3.5.1.49), encoded by reh:H16_B0476.
- alpha-Aminopropiononitrile + 2 H2O + H+ ⇌ NH3 + D-Alanine in the cytosol. alpha-Aminopropiononitrile aminohydrolase (EC 3.5.5.1), encoded by lrs:PX52LOC_04805.
- 4-Amino-4-cyanobutanoic acid + 2 H2O ⇌ NH3 + D-Glutamate in the cytosol. gamma-Amino-gamma-cyanobutanoate aminohydrolase (EC 3.5.5.1), encoded by lrs:PX52LOC_04805.

Genes: cbol:CGC65_05820, now:GBF35_11770, noa:BKM31_32915, lacy:A4V08_36015, roo:G5S37_31785, reh:H16_B0476, lrs:PX52LOC_04805